# Metabolic pathways - Planococcus sp. PAMC 21323 (part 6 of 7)
KEGG pathway pln01100
Organism: Planococcus sp. PAMC 21323 (Prokaryotes > Bacteria > Bacilli > Planococcus)
Projected from a reference pathway through KEGG orthologs, so not all of it need apply to this organism.

## Further reactions
Dimethylallyl diphosphate <=> tRNA containing 6-isopentenyladenosine. Dimethylallyl diphosphate + tRNA adenine <=> Diphosphate + tRNA containing 6-isopentenyladenosine (R01122, EC 2.5.1.75). Catalysed by tRNA dimethylallyltransferase: Plano_1851.
3-Methyl-2-oxobutanoic acid <=> L-Valine. L-Valine + H2O + NAD+ <=> 3-Methyl-2-oxobutanoic acid + Ammonia + NADH + H+ (R01434, EC 1.4.1.9). Catalysed by leucine dehydrogenase: Plano_1364.
3-Methyl-2-oxobutanoic acid <=> [Dihydrolipoyllysine-residue (2-methylpropanoyl)transferase] S-(2-methylpropanoyl)dihydrolipoyllysine. 3-Methyl-2-oxobutanoic acid + Enzyme N6-(lipoyl)lysine <=> [Dihydrolipoyllysine-residue (2-methylpropanoyl)transferase] S-(2-methylpropanoyl)dihydrolipoyllysine + CO2 (R01701, EC 1.2.4.4). Catalysed by 2-oxoisovalerate dehydrogenase E1 component subunit alpha: Plano_1367; 2-oxoisovalerate dehydrogenase E1 component subunit beta: Plano_1368.
2-Oxobutanoate <=> 2-(alpha-Hydroxypropyl)thiamine diphosphate. 2-Oxobutanoate + Thiamin diphosphate <=> 2-(alpha-Hydroxypropyl)thiamine diphosphate + CO2 (R10996, EC 1.2.4.4). Catalysed by 2-oxoisovalerate dehydrogenase E1 component subunit alpha: Plano_1367; 2-oxoisovalerate dehydrogenase E1 component subunit beta: Plano_1368.
2-(alpha-Hydroxypropyl)thiamine diphosphate <=> Enzyme N6-(S-propyldihydrolipoyl)lysine. 2-(alpha-Hydroxypropyl)thiamine diphosphate + Enzyme N6-(lipoyl)lysine <=> Enzyme N6-(S-propyldihydrolipoyl)lysine + Thiamin diphosphate (R10997, EC 1.2.4.4). Catalysed by 2-oxoisovalerate dehydrogenase E1 component subunit alpha: Plano_1367; 2-oxoisovalerate dehydrogenase E1 component subunit beta: Plano_1368.
(S)-3-Methyl-2-oxopentanoic acid <=> L-Isoleucine. L-Isoleucine + NAD+ + H2O <=> (S)-3-Methyl-2-oxopentanoic acid + Ammonia + NADH + H+ (R02196, EC 1.4.1.9). Catalysed by leucine dehydrogenase: Plano_1364.
(S)-3-Methyl-2-oxopentanoic acid <=> [Dihydrolipoyllysine-residue (2-methylpropanoyl)transferase] S-(2-methylbutanoyl)dihydrolipoyllysine. (S)-3-Methyl-2-oxopentanoic acid + Enzyme N6-(lipoyl)lysine <=> [Dihydrolipoyllysine-residue (2-methylpropanoyl)transferase] S-(2-methylbutanoyl)dihydrolipoyllysine + CO2 (R04225, EC 1.2.4.4). Catalysed by 2-oxoisovalerate dehydrogenase E1 component subunit alpha: Plano_1367; 2-oxoisovalerate dehydrogenase E1 component subunit beta: Plano_1368.
(S)-2-Methylbutanoyl-CoA <=> [Dihydrolipoyllysine-residue (2-methylpropanoyl)transferase] S-(2-methylbutanoyl)dihydrolipoyllysine. (S)-2-Methylbutanoyl-CoA + Enzyme N6-(dihydrolipoyl)lysine <=> CoA + [Dihydrolipoyllysine-residue (2-methylpropanoyl)transferase] S-(2-methylbutanoyl)dihydrolipoyllysine (R03174, EC 2.3.1.168). Catalysed by 2-oxoisovalerate dehydrogenase E2 component (dihydrolipoyl transacylase): Plano_1369.
D-Fructose <=> D-Fructose 6-phosphate. ATP + D-Fructose <=> ADP + D-Fructose 6-phosphate (R00760, EC 2.7.1.4). Catalysed by fructokinase: Plano_2634.
D-Fructose 1-phosphate <=> Glycerone phosphate. D-Fructose 1-phosphate <=> Glycerone phosphate + D-Glyceraldehyde (R02568, EC 4.1.2.13). Catalysed by fructose-bisphosphate aldolase, class I: Plano_0661; fructose-bisphosphate aldolase, class II: Plano_2417.
D-Fructose 1-phosphate <=> D-Fructose 1,6-bisphosphate. ATP + D-Fructose 1-phosphate <=> ADP + D-Fructose 1,6-bisphosphate (R13203, EC 2.7.1.56). Catalysed by 1-phosphofructokinase: Plano_1507.
D-Fructose <=> D-Fructose 1-phosphate. Protein N(pi)-phospho-L-histidine + D-Fructose <=> Protein histidine + D-Fructose 1-phosphate (R03232, EC 2.7.1.202). Catalysed by fructose PTS system EIIBC or EIIC component: Plano_1506.
beta-D-Glucose <=> beta-D-Glucose 6-phosphate. ATP + beta-D-Glucose <=> ADP + beta-D-Glucose 6-phosphate (R01600, EC 2.7.1.2). Catalysed by glucokinase: Plano_0509.
alpha-D-Glucose <=> Dextrin. Dextrin + H2O <=> D-Glucose + Dextrin (R01791, EC 3.2.1.10). Catalysed by oligo-1,6-glucosidase: Plano_0508.
alpha-D-Glucose 6-phosphate <=> alpha-D-Glucose. Protein N(pi)-phospho-L-histidine + D-Glucose <=> Protein histidine + alpha-D-Glucose 6-phosphate (R02738, EC 2.7.1.199). Catalysed by maltose/glucose PTS system EIICB component: Plano_2824; glucose PTS system EIICBA or EIICB component: Plano_2958.
CTP <=> CMP. CTP + H2O <=> CMP + Diphosphate (R00515, EC 3.6.1.-). Catalysed by nucleoside triphosphate pyrophosphatase: Plano_1198.
CMP <=> Cytidine. CMP + H2O <=> Cytidine + Orthophosphate (R00511, EC 3.1.3.5). Catalysed by 5'-nucleotidase: Plano_0946.
Cytidine <=> Uridine. Cytidine + H2O <=> Uridine + Ammonia (R01878, EC 3.5.4.5). Catalysed by cytidine deaminase: Plano_1280.
Uracil <=> Cytosine. Cytosine + H2O <=> Uracil + Ammonia (R00974, EC 3.5.4.1). Catalysed by cytosine/creatinine deaminase: Plano_0603.
Uracil <=> Pseudouridine 5'-phosphate. Uracil + D-Ribose 5-phosphate <=> Pseudouridine 5'-phosphate + H2O (R01055, EC 4.2.1.70). Catalysed by pseudouridylate synthase: Plano_0782.
Cytidine <=> Cytosine. Cytidine + Orthophosphate <=> Cytosine + alpha-D-Ribose 1-phosphate (R02296, EC 2.4.2.2). Catalysed by pyrimidine-nucleoside phosphorylase: Plano_1823.
CMP <=> Cytidine. ATP + Cytidine <=> ADP + CMP (R00513, EC 2.7.1.48). Catalysed by uridine kinase: Plano_1243.
CMP <=> Cytidine. UTP + Cytidine <=> UDP + CMP (R00516). Catalysed by uridine kinase: Plano_1243.
CMP <=> Cytidine. GTP + Cytidine <=> GDP + CMP (R00517, EC 2.7.1.48). Catalysed by uridine kinase: Plano_1243.
CMP <=> Cytidine. dATP + Cytidine <=> dADP + CMP (R01548). Catalysed by uridine kinase: Plano_1243.
CMP <=> Cytidine. dGTP + Cytidine <=> dGDP + CMP (R02091). Catalysed by uridine kinase: Plano_1243.
CMP <=> Cytidine. dCTP + Cytidine <=> dCDP + CMP (R02371). Catalysed by uridine kinase: Plano_1243.
CMP <=> Cytidine. dUTP + Cytidine <=> dUDP + CMP (R02372). Catalysed by uridine kinase: Plano_1243.
CDP <=> CMP. ATP + CMP <=> ADP + CDP (R00512, EC 2.7.4.25). Catalysed by CMP/dCMP kinase: Plano_1799.
dUDP <=> dUMP. ATP + dUMP <=> ADP + dUDP (R02098, EC 2.7.4.9). Catalysed by dTMP kinase: Plano_3044.
dUMP <=> dCMP. dCMP + H2O <=> dUMP + Ammonia (R01663, EC 3.5.4.12). Catalysed by dCMP deaminase: Plano_1258.
Glutaryl-CoA <=> Glutaconyl-1-CoA. Glutaryl-CoA + Acceptor <=> Glutaconyl-1-CoA + Reduced acceptor (R05579, EC 1.3.99.32). Catalysed by glutaryl-CoA dehydrogenase (non-decarboxylating): Plano_0640.
D-Lysine <=> 6-Amino-2-oxohexanoate. D-Lysine + 2-Oxo acid <=> 6-Amino-2-oxohexanoate + D-Amino acid (R02851, EC 2.6.1.21). Catalysed by D-alanine transaminase: Plano_1045.
D-Serine <=> Pyruvate. D-Serine <=> Pyruvate + Ammonia (R00221, EC 4.3.1.18). Catalysed by D-serine dehydratase: Plano_1947.
L-Serine <=> Dehydroalanine. L-Serine <=> Dehydroalanine + H2O (R00590, EC 4.3.1.17). Catalysed by L-serine dehydratase: Plano_1926, Plano_1927.
L-Serine <=> 5,10-Methylenetetrahydromethanopterin. L-Serine + 5,6,7,8-Tetrahydromethanopterin <=> 5,10-Methylenetetrahydromethanopterin + Glycine + H2O (R09099, EC 2.1.2.1). Catalysed by glycine hydroxymethyltransferase: Plano_2404.
Chitobiose <=> N-Acetyl-D-glucosamine. Chitobiose + H2O <=> 2 N-Acetyl-D-glucosamine (R00022, EC 3.2.1.52). Catalysed by beta-N-acetylhexosaminidase: Plano_0481; hexosaminidase: Plano_2664.
Uroporphyrinogen I <=> Coproporphyrinogen I. Uroporphyrinogen I <=> Coproporphyrinogen I + 4 CO2 (R04972, EC 4.1.1.37). Catalysed by uroporphyrinogen decarboxylase: Plano_0866.
Heme <=> Heme O. Heme + H2O + trans,trans-Farnesyl diphosphate <=> Heme O + Diphosphate (R07411, EC 2.5.1.141). Catalysed by heme o synthase: Plano_2005.
Heme O <=> Heme A. Heme O + H2O + 2 Acceptor <=> Heme A + 2 Reduced acceptor (R07412, EC 1.17.99.9). Catalysed by heme a synthase: Plano_2006.
Hydroxyproline <=> L-1-Pyrroline-3-hydroxy-5-carboxylate. Hydroxyproline + NAD+ <=> L-1-Pyrroline-3-hydroxy-5-carboxylate + NADH + H+ (R03291, EC 1.5.1.2). Catalysed by pyrroline-5-carboxylate reductase: Plano_1381.
Hydroxyproline <=> L-1-Pyrroline-3-hydroxy-5-carboxylate. Hydroxyproline + NADP+ <=> L-1-Pyrroline-3-hydroxy-5-carboxylate + NADPH + H+ (R03293, EC 1.5.1.2). Catalysed by pyrroline-5-carboxylate reductase: Plano_1381.
alpha-D-Ribose 1-phosphate <=> D-Ribose 5-phosphate (R01057, EC 5.4.2.2, 5.4.2.7). Catalysed by phosphoglucomutase: Plano_0829; phosphopentomutase: Plano_1824.
UMP <=> UTP. UTP + H2O <=> UMP + Diphosphate (R00662, EC 3.6.1.-). Catalysed by nucleoside triphosphate pyrophosphatase: Plano_1198.
UMP <=> Uridine. UMP + H2O <=> Uridine + Orthophosphate (R00963, EC 3.1.3.5). Catalysed by 5'-nucleotidase: Plano_0946.
UMP <=> Uracil. UMP + Diphosphate <=> Uracil + 5-Phospho-alpha-D-ribose 1-diphosphate (R00966, EC 2.4.2.9). Catalysed by uracil phosphoribosyltransferase: Plano_2402; pyrimidine operon attenuation protein / uracil phosphoribosyltransferase: Plano_1957.
UMP <=> Uridine. UTP + Uridine <=> UDP + UMP (R00967). Catalysed by uridine kinase: Plano_1243.
UMP <=> Uridine. GTP + Uridine <=> GDP + UMP (R00968, EC 2.7.1.48). Catalysed by uridine kinase: Plano_1243.
UMP <=> Uridine. ITP + Uridine <=> IDP + UMP (R00970). Catalysed by uridine kinase: Plano_1243.
UMP <=> Uridine. dGTP + Uridine <=> dGDP + UMP (R01880). Catalysed by uridine kinase: Plano_1243.
UMP <=> Uridine. dTTP + Uridine <=> dTDP + UMP (R02097). Catalysed by uridine kinase: Plano_1243.
UMP <=> Uridine. dCTP + Uridine <=> dCDP + UMP (R02327). Catalysed by uridine kinase: Plano_1243.
UMP <=> Uridine. dUTP + Uridine <=> dUDP + UMP (R02332). Catalysed by uridine kinase: Plano_1243.
Thiamin diphosphate <=> Thiamin monophosphate. Thiamin diphosphate + H2O <=> Thiamin monophosphate + Orthophosphate (R00615, EC 3.6.1.-). Catalysed by ribosome biogenesis GTPase / thiamine phosphate phosphatase: Plano_0832, Plano_1933.
Thiamin diphosphate <=> Thiamin triphosphate. Thiamin diphosphate + ADP <=> Thiamin triphosphate + AMP (R11319, EC 2.7.4.3). Catalysed by adenylate kinase: Plano_0061.
Inositol 1-phosphate <=> myo-Inositol. Inositol 1-phosphate + H2O <=> myo-Inositol + Orthophosphate (R01185, EC 3.1.3.25). Catalysed by myo-inositol-1(or 4)-monophosphatase: Plano_2015.
2-Polyprenyl-6-methoxy-1,4-benzoquinone <=> 2-Polyprenyl-3-methyl-6-methoxy-1,4-benzoquinone. 2-Polyprenyl-6-methoxy-1,4-benzoquinone + S-Adenosyl-L-methionine <=> 2-Polyprenyl-3-methyl-6-methoxy-1,4-benzoquinone + S-Adenosyl-L-homocysteine (R08774). Catalysed by demethylmenaquinone methyltransferase / 2-methoxy-6-polyprenyl-1,4-benzoquinol methylase: Plano_1787.
Links Ubiquinol and Ubiquinone. 2 Ubiquinol + Oxygen + 4 H+ <=> 2 Ubiquinone + 2 H2O + 4 H+ (R11325, EC 7.1.1.7). Catalysed by cytochrome bd ubiquinol oxidase subunit I: Plano_0756; cytochrome bd ubiquinol oxidase subunit II: Plano_0757.
L-Homocysteine <=> Hydrogen sulfide. L-Homocysteine + H2O <=> Hydrogen sulfide + Ammonia + 2-Oxobutanoate (R01283, EC 4.4.1.2). Catalysed by cystathionine gamma-lyase / homocysteine desulfhydrase: Plano_2471.
meso-2,6-Diaminoheptanedioate <=> UDP-N-acetylmuramoyl-L-alanyl-gamma-D-glutamyl-meso-2,6-diaminopimelate. ATP + UDP-N-acetylmuramoyl-L-alanyl-D-glutamate + meso-2,6-Diaminoheptanedioate <=> ADP + Orthophosphate + UDP-N-acetylmuramoyl-L-alanyl-gamma-D-glutamyl-meso-2,6-diaminopimelate (R02788, EC 6.3.2.13). Catalysed by UDP-N-acetylmuramoyl-L-alanyl-D-glutamate--2,6-diaminopimelate ligase: Plano_0330.
UDP-N-acetylmuramoyl-L-alanyl-gamma-D-glutamyl-meso-2,6-diaminopimelate <=> UDP-N-acetylmuramoyl-L-alanyl-D-glutamyl-6-carboxy-L-lysyl-D-alanyl-D-alanine. ATP + UDP-N-acetylmuramoyl-L-alanyl-gamma-D-glutamyl-meso-2,6-diaminopimelate + D-Alanyl-D-alanine <=> ADP + Orthophosphate + UDP-N-acetylmuramoyl-L-alanyl-D-glutamyl-6-carboxy-L-lysyl-D-alanyl-D-alanine (R04617, EC 6.3.2.10). Catalysed by UDP-N-acetylmuramoyl-tripeptide--D-alanyl-D-alanine ligase: Plano_0427.
UDP-N-acetylmuramoyl-L-alanyl-D-glutamyl-6-carboxy-L-lysyl-D-alanyl-D-alanine <=> Undecaprenyl-diphospho-N-acetylmuramoyl-L-alanyl-D-glutamyl-meso-2,6-diaminopimeloyl-D-alanyl-D-alanine. UDP-N-acetylmuramoyl-L-alanyl-D-glutamyl-6-carboxy-L-lysyl-D-alanyl-D-alanine + di-trans,poly-cis-Undecaprenyl phosphate <=> UMP + Undecaprenyl-diphospho-N-acetylmuramoyl-L-alanyl-D-glutamyl-meso-2,6-diaminopimeloyl-D-alanyl-D-alanine (R05630, EC 2.7.8.13). Catalysed by phospho-N-acetylmuramoyl-pentapeptide-transferase: Plano_1973.
Undecaprenyl-diphospho-N-acetylmuramoyl-L-alanyl-D-glutamyl-meso-2,6-diaminopimeloyl-D-alanyl-D-alanine <=> Undecaprenyl-diphospho-N-acetylmuramoyl-(N-acetylglucosamine)-L-alanyl-D-glutamyl-meso-2,6-diaminopimeloyl-D-alanyl-D-alanine. Undecaprenyl-diphospho-N-acetylmuramoyl-L-alanyl-D-glutamyl-meso-2,6-diaminopimeloyl-D-alanyl-D-alanine + UDP-N-acetyl-alpha-D-glucosamine <=> Undecaprenyl-diphospho-N-acetylmuramoyl-(N-acetylglucosamine)-L-alanyl-D-glutamyl-meso-2,6-diaminopimeloyl-D-alanyl-D-alanine + UDP (R05032, EC 2.4.1.227). Catalysed by UDP-N-acetylglucosamine--N-acetylmuramyl-(pentapeptide) pyrophosphoryl-undecaprenol N-acetylglucosamine transferase: Plano_1616.
Sucrose <=> D-Glucose + D-Fructose. Sucrose + H2O <=> D-Fructose + D-Glucose (R00801, EC 3.2.1.10, 3.2.1.20). Catalysed by oligo-1,6-glucosidase: Plano_0508; alpha-glucosidase: Plano_0514, Plano_0656, Plano_0708.
D-Glucuronolactone <=> D-Glucarate. D-Glucuronolactone + NAD+ + 2 H2O <=> D-Glucarate + NADH + H+ (R02957, EC 1.2.1.3). Catalysed by aldehyde dehydrogenase (NAD+): Plano_0720, Plano_2072.
2,5-Dioxopentanoate <=> 2-Oxoglutarate. 2,5-Dioxopentanoate + NAD+ + H2O <=> 2-Oxoglutarate + NADH + H+ (R11768, EC 1.2.1.-). Catalysed by alpha-ketoglutaric semialdehyde dehydrogenase: Plano_2505.
O-Succinyl-L-homoserine <=> 2-Oxobutanoate. O-Succinyl-L-homoserine + H2O <=> 2-Oxobutanoate + Succinate + Ammonia (R00999, EC 2.5.1.48). Catalysed by cystathionine gamma-synthase: Plano_2133, Plano_2194.
O-Succinyl-L-homoserine <=> L-Homocysteine. O-Succinyl-L-homoserine + Hydrogen sulfide <=> L-Homocysteine + Succinate (R01288, EC 2.5.1.48). Catalysed by cystathionine gamma-synthase: Plano_2133, Plano_2194.
Indole-3-acetaldehyde <=> Indole-3-acetate. Indole-3-acetaldehyde + NAD+ + H2O <=> Indole-3-acetate + NADH + H+ (R02678, EC 1.2.1.3). Catalysed by aldehyde dehydrogenase (NAD+): Plano_0720, Plano_2072.
(Indol-3-yl)acetamide <=> Indole-3-acetate. (Indol-3-yl)acetamide + H2O <=> Indole-3-acetate + Ammonia (R03096, EC 3.5.1.4). Catalysed by amidase: Plano_0571.
L-Formylkynurenine <=> Formylanthranilate. L-Formylkynurenine + H2O <=> Formylanthranilate + L-Alanine (R03936, EC 3.7.1.3). Catalysed by kynureninase: Plano_0838.
Formylanthranilate <=> Anthranilate. Formylanthranilate + H2O <=> Formate + Anthranilate (R00988, EC 3.5.1.9). Catalysed by arylformamidase: Plano_0839.
Anthranilate <=> L-Kynurenine. L-Kynurenine + H2O <=> Anthranilate + L-Alanine (R00987, EC 3.7.1.3). Catalysed by kynureninase: Plano_0838.
3-Hydroxyanthranilate <=> Cinnavalininate. 2 3-Hydroxyanthranilate + 4 Oxygen <=> Cinnavalininate + 2 Superoxide + 2 Hydrogen peroxide + 2 H+ (R02670, EC 1.11.1.21, 1.11.1.6). Catalysed by catalase: Plano_0228, Plano_0269; catalase-peroxidase: Plano_2972.
Nicotinate D-ribonucleotide <=> Nicotinate. Nicotinate D-ribonucleotide + Diphosphate + ADP + Orthophosphate <=> Nicotinate + 5-Phospho-alpha-D-ribose 1-diphosphate + ATP + H2O + H+ (R01724, EC 6.3.4.21). Catalysed by nicotinate phosphoribosyltransferase: Plano_0721.
Nicotinate D-ribonucleotide <=> Nicotinate D-ribonucleoside. Nicotinate D-ribonucleotide + H2O <=> Nicotinate D-ribonucleoside + Orthophosphate (R03346, EC 3.1.3.5). Catalysed by 5'-nucleotidase: Plano_0946.
Nicotinate D-ribonucleoside <=> Nicotinate. Nicotinate D-ribonucleoside + Orthophosphate <=> Nicotinate + alpha-D-Ribose 1-phosphate + H+ (R02295, EC 2.4.2.1). Catalysed by purine-nucleoside phosphorylase: Plano_1621, Plano_1688.
NAD+ <=> NADP+. ATP + NAD+ <=> ADP + NADP+ (R00104, EC 2.7.1.23). Catalysed by NAD+ kinase: Plano_2090.
dGDP <=> dGTP. dGTP + Pyruvate <=> dGDP + Phosphoenolpyruvate (R01858, EC 2.7.1.40). Catalysed by pyruvate kinase: Plano_1106.
dGDP <=> dGMP. ATP + dGMP <=> ADP + dGDP (R02090, EC 2.7.4.8). Catalysed by guanylate kinase: Plano_1942.
dCDP <=> dCMP. ATP + dCMP <=> ADP + dCDP (R01665, EC 2.7.4.25). Catalysed by CMP/dCMP kinase: Plano_1799.
4-Methyl-2-oxopentanoate <=> L-Leucine. L-Leucine + H2O + NAD+ <=> 4-Methyl-2-oxopentanoate + Ammonia + NADH + H+ (R01088, EC 1.4.1.9). Catalysed by leucine dehydrogenase: Plano_1364.
Links Enzyme N6-(lipoyl)lysine + 4-Methyl-2-oxopentanoate and [Dihydrolipoyllysine-residue (2-methylpropanoyl)transferase] S-(3-methylbutanoyl)dihydrolipoyllysine. 4-Methyl-2-oxopentanoate + Enzyme N6-(lipoyl)lysine <=> [Dihydrolipoyllysine-residue (2-methylpropanoyl)transferase] S-(3-methylbutanoyl)dihydrolipoyllysine + CO2 (R01702, EC 1.2.4.4). Catalysed by 2-oxoisovalerate dehydrogenase E1 component subunit alpha: Plano_1367; 2-oxoisovalerate dehydrogenase E1 component subunit beta: Plano_1368.
L-Alanine <=> Pyruvate. L-Alanine + NAD+ + H2O <=> Pyruvate + Ammonia + NADH + H+ (R00396, EC 1.4.1.1). Catalysed by alanine dehydrogenase: Plano_1550.
L-Alanine <=> D-Alanine (R00401, EC 5.1.1.1). Catalysed by alanine racemase: Plano_0434.
2,3-Dihydroxytoluene <=> 2-Hydroxy-6-keto-2,4-heptadienoate. 2,3-Dihydroxytoluene + Oxygen <=> 2-Hydroxy-6-keto-2,4-heptadienoate (R04089, EC 1.13.11.2). Catalysed by catechol 2,3-dioxygenase: Plano_0315.
Formate <=> CO2. Formate + NAD+ <=> H+ + CO2 + NADH (R00519, EC 1.17.1.9). Catalysed by formate dehydrogenase major subunit: Plano_1563.
N(omega)-Hydroxyarginine <=> Nitric oxide. 2 N(omega)-Hydroxyarginine + Reduced flavodoxin + 2 Oxygen <=> 2 L-Citrulline + 2 Nitric oxide + Oxidized flavodoxin + 2 H2O (R11713, EC 1.14.14.47). Catalysed by nitric-oxide synthase, bacterial: Plano_2573.
4-Guanidinobutanamide <=> 4-Guanidinobutanoate. 4-Guanidinobutanamide + H2O <=> 4-Guanidinobutanoate + Ammonia (R03180, EC 3.5.1.4). Catalysed by amidase: Plano_0571.
D-Arginine <=> 5-Guanidino-2-oxopentanoate. D-Arginine + 2-Oxo acid <=> 5-Guanidino-2-oxopentanoate + D-Amino acid (R02924, EC 2.6.1.21). Catalysed by D-alanine transaminase: Plano_1045.
L-Arginine <=> N(omega)-Hydroxyarginine. 2 L-Arginine + 2 Reduced flavodoxin + 2 Oxygen <=> 2 N(omega)-Hydroxyarginine + 2 Oxidized flavodoxin + 2 H2O (R11712, EC 1.14.14.47). Catalysed by nitric-oxide synthase, bacterial: Plano_2573.
L-Citrulline <=> L-Arginine. 2 L-Arginine + 3 Reduced flavodoxin + 4 Oxygen <=> 2 L-Citrulline + 2 Nitric oxide + 3 Oxidized flavodoxin + 4 H2O (R11711, EC 1.14.14.47). Catalysed by nitric-oxide synthase, bacterial: Plano_2573.
Indole <=> L-Tryptophan. L-Serine + Indole <=> L-Tryptophan + H2O (R00674, EC 4.2.1.20). Catalysed by tryptophan synthase alpha chain: Plano_0373; tryptophan synthase beta chain: Plano_0372.
Pyridoxamine phosphate <=> Pyridoxamine. ATP + Pyridoxamine <=> ADP + Pyridoxamine phosphate (R02493, EC 2.7.1.35). Catalysed by pyridoxine kinase: Plano_2459.
D-Gluconic acid <=> 6-Phospho-D-gluconate. ATP + D-Gluconic acid <=> ADP + 6-Phospho-D-gluconate (R01737, EC 2.7.1.12). Catalysed by gluconokinase: Plano_2689, Plano_2931.
2-Dehydro-3-deoxy-D-gluconate <=> (4S)-4,6-Dihydroxy-2,5-dioxohexanoate. 2-Dehydro-3-deoxy-D-gluconate + NAD+ <=> (4S)-4,6-Dihydroxy-2,5-dioxohexanoate + NADH + H+ (R01542, EC 1.1.1.127). Catalysed by 2-dehydro-3-deoxy-D-gluconate 5-dehydrogenase: Plano_2701.
O-Phospho-L-serine <=> L-Cysteine. O-Phospho-L-serine + Hydrogen sulfide <=> L-Cysteine + Orthophosphate (R07274, EC 2.5.1.47). Catalysed by cysteine synthase: Plano_0689, Plano_3083.
Thiamine <=> 5-(2-Hydroxyethyl)-4-methylthiazole + 4-Amino-5-hydroxymethyl-2-methylpyrimidine. Thiamine + H2O <=> 4-Amino-5-hydroxymethyl-2-methylpyrimidine + 5-(2-Hydroxyethyl)-4-methylthiazole + H+ (R02133, EC 3.5.99.2). Catalysed by thiaminase (transcriptional activator TenA): Plano_2746.
4-Amino-5-aminomethyl-2-methylpyrimidine <=> 4-Amino-5-hydroxymethyl-2-methylpyrimidine. 4-Amino-5-aminomethyl-2-methylpyrimidine + H2O <=> 4-Amino-5-hydroxymethyl-2-methylpyrimidine + Ammonia (R09993, EC 3.5.99.2). Catalysed by thiaminase (transcriptional activator TenA): Plano_2746.
Thymine <=> Thymidine. Thymidine + Orthophosphate <=> Thymine + 2-Deoxy-D-ribose 1-phosphate (R01570, EC 2.4.2.2). Catalysed by pyrimidine-nucleoside phosphorylase: Plano_1823.
Thymidine <=> dTMP. ATP + Thymidine <=> ADP + dTMP (R01567, EC 2.7.1.21). Catalysed by thymidine kinase: Plano_2411.
dTTP <=> dTMP. dTTP + H2O <=> dTMP + Diphosphate (R11323, EC 3.6.1.-). Catalysed by nucleoside triphosphate pyrophosphatase: Plano_1198.
Thymidine <=> dTMP. dTMP + H2O <=> Thymidine + Orthophosphate (R01569, EC 3.1.3.5). Catalysed by 5'-nucleotidase: Plano_0946.
3-Hydroxypimeloyl-CoA <=> 3-Oxopimeloyl-CoA. 3-Hydroxypimeloyl-CoA + NAD+ <=> 3-Oxopimeloyl-CoA + NADH + H+ (R05305, EC 1.1.1.35). Catalysed by 3-hydroxyacyl-CoA dehydrogenase: Plano_0925.
3-Oxopimeloyl-CoA <=> Glutaryl-CoA. 3-Oxopimeloyl-CoA + CoA <=> Glutaryl-CoA + Acetyl-CoA (R05586, EC 2.3.1.16). Catalysed by acetyl-CoA acyltransferase: Plano_0365, Plano_0926.
Biotin <=> Biotinyl-5'-AMP. ATP + Biotin <=> Diphosphate + Biotinyl-5'-AMP (R01074, EC 6.3.4.15). Catalysed by BirA family transcriptional regulator, biotin operon repressor / biotin---[acetyl-CoA-carboxylase] ligase: Plano_1765.
Biotinyl-5'-AMP <=> Holo-[carboxylase]. Biotinyl-5'-AMP + Apo-[carboxylase] <=> AMP + Holo-[carboxylase] (R05145, EC 6.3.4.15). Catalysed by BirA family transcriptional regulator, biotin operon repressor / biotin---[acetyl-CoA-carboxylase] ligase: Plano_1765.
Allantoate <=> (S)-Ureidoglycine. Allantoate + H2O <=> (S)-Ureidoglycine + Ammonia + CO2 (R02423, EC 3.5.3.9). Catalysed by allantoate deiminase: Plano_0579, Plano_2167.
Urea <=> HCO3-. Urea + 2 H2O <=> HCO3- + 2 Ammonia (R13420, EC 3.5.1.5). Catalysed by urease subunit alpha: Plano_2915; urease subunit beta: Plano_2916; urease subunit gamma: Plano_2917.
HCO3- <=> CO2. HCO3- + H+ <=> CO2 + H2O (R10092, EC 4.2.1.1). Catalysed by carbonic anhydrase: Plano_0777.
Starch <=> Dextrin. Starch <=> Dextrin + Maltose (R02112, EC 3.2.1.133). Catalysed by cyclomaltodextrinase / maltogenic alpha-amylase / neopullulanase: Plano_2122.
Cyclomaltodextrin <=> Maltodextrin. Cyclomaltodextrin + H2O <=> Maltodextrin (R03122, EC 3.2.1.54). Catalysed by cyclomaltodextrinase / maltogenic alpha-amylase / neopullulanase: Plano_2122.
Maltodextrin <=> Maltose. Maltodextrin + H2O <=> Maltose (R11262, EC 3.2.1.133). Catalysed by cyclomaltodextrinase / maltogenic alpha-amylase / neopullulanase: Plano_2122.
Maltose <=> D-Glucose. Maltose + H2O <=> 2 D-Glucose (R00028, EC 3.2.1.20). Catalysed by alpha-glucosidase: Plano_0514, Plano_0656, Plano_0708.
Tetrahydrobiopterin <=> 7,8-Dihydrobiopterin. Tetrahydrobiopterin + NADP+ <=> 7,8-Dihydrobiopterin + NADPH + H+ (R11765, EC 1.5.1.3). Catalysed by dihydrofolate reductase: Plano_1629.
N-Acetylneuraminate <=> N-Acetyl-D-mannosamine. N-Acetylneuraminate <=> N-Acetyl-D-mannosamine + Pyruvate (R01811, EC 4.1.3.3). Catalysed by N-acetylneuraminate lyase: Plano_2825.
Reduced FMN <=> FMN. Reduced FMN + NADP+ <=> FMN + NADPH + H+ (R05706, EC 1.5.1.38). Catalysed by FMN reductase: Plano_2479; FMN reductase (NADPH): Plano_0336.
Formaldehyde <=> Formate. Formaldehyde + NAD+ + H2O <=> Formate + NADH + H+ (R00604, EC 1.2.1.46). Catalysed by glutathione-independent formaldehyde dehydrogenase: Plano_2987.
S-(Hydroxymethyl)glutathione <=> S-Formylglutathione. S-(Hydroxymethyl)glutathione + NAD+ <=> S-Formylglutathione + NADH + H+ (R06983, EC 1.1.1.284). Catalysed by S-(hydroxymethyl)glutathione dehydrogenase / alcohol dehydrogenase: Plano_1677.
S-Formylglutathione <=> Formate. S-Formylglutathione + H2O <=> Formate + Glutathione (R00527, EC 3.1.2.12). Catalysed by S-formylglutathione hydrolase: Plano_1676.
Molybdoenzyme molybdenum cofactor <=> Guanylyl molybdenum cofactor. Molybdoenzyme molybdenum cofactor + GTP <=> Guanylyl molybdenum cofactor + Diphosphate (R11581, EC 2.7.7.77). Catalysed by molybdenum cofactor guanylyltransferase: Plano_1555.
5-Oxoproline <=> L-Glutamate. ATP + 5-Oxoproline + 2 H2O <=> ADP + Orthophosphate + L-Glutamate (R00251, EC 3.5.2.9). Catalysed by 5-oxoprolinase (ATP-hydrolysing) subunit A: Plano_0157.
Propanoate <=> Propanoyl-CoA. ATP + Propanoate + CoA <=> AMP + Diphosphate + Propanoyl-CoA (R00925, EC 6.2.1.1). Catalysed by acetyl-CoA synthetase: Plano_1067, Plano_1080.
D-Tagatose 6-phosphate <=> D-Tagatose 1,6-bisphosphate. D-Tagatose 6-phosphate + ATP <=> D-Tagatose 1,6-bisphosphate + ADP (R03236, EC 2.7.1.11). Catalysed by 6-phosphofructokinase 1: Plano_1105.
D-Tagatose 6-phosphate <=> D-Tagatose 1,6-bisphosphate. CTP + D-Tagatose 6-phosphate <=> CDP + D-Tagatose 1,6-bisphosphate (R03237, EC 2.7.1.11). Catalysed by 6-phosphofructokinase 1: Plano_1105.
D-Tagatose 6-phosphate <=> D-Tagatose 1,6-bisphosphate. UTP + D-Tagatose 6-phosphate <=> UDP + D-Tagatose 1,6-bisphosphate (R03238, EC 2.7.1.11). Catalysed by 6-phosphofructokinase 1: Plano_1105.
D-Tagatose 6-phosphate <=> D-Tagatose 1,6-bisphosphate. ITP + D-Tagatose 6-phosphate <=> IDP + D-Tagatose 1,6-bisphosphate (R03239, EC 2.7.1.11). Catalysed by 6-phosphofructokinase 1: Plano_1105.
myo-Inositol 4-phosphate <=> myo-Inositol. myo-Inositol 4-phosphate + H2O <=> myo-Inositol + Orthophosphate (R01186, EC 3.1.3.25). Catalysed by myo-inositol-1(or 4)-monophosphatase: Plano_2015.
4-Aminobutyraldehyde <=> 4-Aminobutanoate. 4-Aminobutyraldehyde + NADP+ + H2O <=> 4-Aminobutanoate + NADPH + H+ (R01986, EC 1.2.1.3). Catalysed by aldehyde dehydrogenase (NAD+): Plano_0720, Plano_2072.
4-Aminobutyraldehyde <=> 4-Aminobutanoate. 4-Aminobutyraldehyde + NAD+ + H2O <=> 4-Aminobutanoate + NADH + H+ (R02549, EC 1.2.1.3). Catalysed by aldehyde dehydrogenase (NAD+): Plano_0720, Plano_2072.
Putrescine <=> N-Acetylputrescine. Acetyl-CoA + Putrescine <=> CoA + N-Acetylputrescine (R01154, EC 2.3.1.57). Catalysed by diamine N-acetyltransferase: Plano_2331.
5-Hydroxy-N-formylkynurenine <=> 5-Hydroxykynurenine. 5-Hydroxy-N-formylkynurenine + H2O <=> 5-Hydroxykynurenine + Formate (R04911, EC 3.5.1.9). Catalysed by arylformamidase: Plano_0839.
3,4-Dihydroxymandelaldehyde <=> 3,4-Dihydroxyphenylethyleneglycol. 3,4-Dihydroxyphenylethyleneglycol + NAD+ <=> 3,4-Dihydroxymandelaldehyde + NADH + H+ (R04880, EC 1.1.1.1). Catalysed by S-(hydroxymethyl)glutathione dehydrogenase / alcohol dehydrogenase: Plano_1677.
Creatinine <=> N-Methylhydantoin. Creatinine + H2O <=> N-Methylhydantoin + Ammonia (R02922, EC 3.5.4.21). Catalysed by cytosine/creatinine deaminase: Plano_0603.
L-Glutamate 5-semialdehyde <=> L-Glutamate. L-Glutamate 5-semialdehyde + NAD+ + H2O <=> L-Glutamate + NADH + H+ (R00245, EC 1.2.1.88). Catalysed by 1-pyrroline-5-carboxylate dehydrogenase: Plano_0980.
3'-Phosphoadenylyl sulfate <=> Adenylyl sulfate. 3'-Phosphoadenylyl sulfate + H2O <=> Adenylyl sulfate + Orthophosphate (R00508, EC 3.1.3.7). Catalysed by bifunctional oligoribonuclease and PAP phosphatase NrnA: Plano_1100.
sn-Glycerol 3-phosphate <=> Glycerone phosphate. sn-Glycerol 3-phosphate + NAD+ <=> Glycerone phosphate + NADH + H+ (R00842, EC 1.1.1.94). Catalysed by glycerol-3-phosphate dehydrogenase (NAD(P)+): Plano_1794.
sn-Glycerol 3-phosphate <=> Glycerone phosphate. sn-Glycerol 3-phosphate + NADP+ <=> Glycerone phosphate + NADPH + H+ (R00844, EC 1.1.1.94). Catalysed by glycerol-3-phosphate dehydrogenase (NAD(P)+): Plano_1794.
sn-Glycerol 3-phosphate <=> Glycerol. ATP + Glycerol <=> ADP + sn-Glycerol 3-phosphate (R00847, EC 2.7.1.30). Catalysed by glycerol kinase: Plano_2244.
sn-Glycerol 3-phosphate <=> Glycerone phosphate. sn-Glycerol 3-phosphate + FAD <=> Glycerone phosphate + FADH2 (R00848, EC 1.1.5.3). Catalysed by glycerol-3-phosphate dehydrogenase: Plano_2243.
sn-Glycerol 3-phosphate <=> 1-Acyl-sn-glycerol 3-phosphate. Acyl phosphate + sn-Glycerol 3-phosphate <=> 1-Acyl-sn-glycerol 3-phosphate + Orthophosphate (R12241, EC 2.3.1.275). Catalysed by acyl phosphate:glycerol-3-phosphate acyltransferase: Plano_1407, Plano_2487, Plano_2521.
1,2-Diacyl-sn-glycerol <=> Phosphatidate. ATP + 1,2-Diacyl-sn-glycerol <=> ADP + Phosphatidate (R02240, EC 2.7.1.107). Catalysed by diacylglycerol kinase (ATP): Plano_0754.
